One subsystem of 2702.269 (emmamglass/Gardnerella_Pangenome), a genome-scale metabolic model of Gardnerella vaginalis: 3 reactions and 5 genes.
The model file names no subsystems; reactions are grouped by the subsystem or pathway that their identifiers have in BiGG, VMH, KEGG or MetaCyc, so a group may be only a fragment of its pathway.
Identifiers like vir:X953_15095 are KEGG genes, often of other species, which seem to stand in for this genome's matching genes.

1. Sulfatide sulfohydrolase, EC 3.1.6.1, 3.1.6.8
   Sulfatide + H2O <-> Cerebroside + Sulfate + H+  (cytosol)
   Genes: vir:X953_15095

2. Acylneuraminyl hydrolase, EC 3.2.1.18
   5-acetamido-3,5-dideoxy-D-glycero-beta-D-galacto-non-2-ulopyranosonate + Cerebroside <-> GM4 + H2O  (cytosol)
   Genes: gvg:HMPREF0421_20186

3. R06099, EC 3.2.1.23
   LacCer + H2O <-> alpha-D-Galactose + Glucocerebroside  (cytosol)
   Genes: gvg:HMPREF0421_20100 or lrs:PX52LOC_03356 or alus:STSP2_02529

Subsystem: Sphingolipid metabolism